One subsystem of SRR9220463.asm1 (Gibbons-Lab/2021_microbiome_course_data), a genome-scale metabolic model of an organism or community that the file does not name: 8 reactions and 2 genes.
The model file names no subsystems; reactions are grouped by the subsystem or pathway that their identifiers have in BiGG, VMH, KEGG or MetaCyc, so a group may be only a fragment of its pathway.

- H2O + Nicotinamide adenine dinucleotide - reduced => (R)-NADHX in the cytosol. NADH hydratase, encoded by k141_258_167 (can also be spontaneous).
- Adenosine 5'-(3-{5-[(2S)-5-carbamoyl-2-hydroxy-3,4-dihydropyridin-1-yl]-5-deoxy-?-D-ribofuranosyl} dihydrogen diphosphate) <=> (R)-NADHX in the cytosol. NADHX epimerase, encoded by k141_215_155.
- H2O + Nicotinamide adenine dinucleotide - reduced => Adenosine 5'-(3-{5-[(2S)-5-carbamoyl-2-hydroxy-3,4-dihydropyridin-1-yl]-5-deoxy-?-D-ribofuranosyl} dihydrogen diphosphate) in the cytosol. NADH hydratase, encoded by k141_258_167 (can also be spontaneous).
- ADP + Adenosine 5'-(3-{5-[(2S)-5-carbamoyl-2-hydroxy-3,4-dihydropyridin-1-yl]-5-deoxy-?-D-ribofuranosyl} dihydrogen diphosphate) => AMP + H+ + Nicotinamide adenine dinucleotide - reduced + Phosphate in the cytosol. NADHX dehydratase, encoded by k141_215_155.
- H2O + Nicotinamide adenine dinucleotide phosphate - reduced => (R)-NADPHX in the cytosol. NADPH hydratase, encoded by k141_258_167 (can also be spontaneous).
- (R)-NADPHX <=> (S)-NADPHX in the cytosol. NADPHX epimerase, encoded by k141_215_155.
- ADP + (S)-NADPHX => AMP + H+ + Nicotinamide adenine dinucleotide phosphate - reduced + Phosphate in the cytosol. NADPHX dehydratase, encoded by k141_215_155.
- H2O + Nicotinamide adenine dinucleotide phosphate - reduced => (S)-NADPHX in the cytosol. NADPH hydratase, encoded by k141_258_167 (can also be spontaneous).

Genes: k141_258_167, k141_215_155

Subsystem: Metabolite Repair